One subsystem of consensus_com (YunliEricHsieh/IMIC), a genome-scale metabolic model of an organism or community that the file does not name: 10026 reactions and 4836 genes (part 39 of 47).
The model file names no subsystems; reactions are grouped by the subsystem or pathway that their identifiers have in BiGG, VMH, KEGG or MetaCyc, so a group may be only a fragment of its pathway.

8167. MNXR104497_e1
   H+ [extracellular space] + MNXM124 [cytosol_1] => Spermidine [extracellular space] + MNXM1 [cytosol_1]
   Genes: HLX43_02490

8168. MNXR104494_e12
   Spermidine [extracellular space] + H2O [cytosol_12] + MNXM3 [cytosol_12] => MNXM1 [cytosol_12] + MNXM40333 [cytosol_12] + MNXM9 [cytosol_12] + MNXM124 [cytosol_12]

8169. MNXR104497_e12
   H+ [extracellular space] + MNXM124 [cytosol_12] => Spermidine [extracellular space] + MNXM1 [cytosol_12]

8170. MNXR104494_e10
   Spermidine [extracellular space] + H2O [cytosol_10] + MNXM3 [cytosol_10] => MNXM1 [cytosol_10] + MNXM40333 [cytosol_10] + MNXM9 [cytosol_10] + MNXM124 [cytosol_10]
   Genes: HLX51_03445 or HLX51_05470

8171. MNXR104497_e10
   H+ [extracellular space] + MNXM124 [cytosol_10] => Spermidine [extracellular space] + MNXM1 [cytosol_10]
   Genes: HLX51_04325 and HLX51_04330

8172. MNXR104496_c10
   H+ [extracellular space] + Spermidine [extracellular space] => MNXM1 [cytosol_10] + MNXM124 [cytosol_10]
   Genes: HLX51_03750 or HLX51_09455

8173. MNXR104494_e13
   Spermidine [extracellular space] + MNXM3 [cytosol_13] + H2O [cytosol_13] => MNXM1 [cytosol_13] + MNXM40333 [cytosol_13] + MNXM9 [cytosol_13] + MNXM124 [cytosol_13]
   Genes: HLV40_RS11055 or HLV40_RS11065 or (HLV40_RS11050 and HLV40_RS11055 and HLV40_RS11065) or (HLV40_RS11055 and HLV40_RS11060 and HLV40_RS11065)

8174. MNXR104497_e13
   H+ [extracellular space] + MNXM124 [cytosol_13] => Spermidine [extracellular space] + MNXM1 [cytosol_13]
   Genes: HLV40_RS05205

8175. MNXR104494_e8
   Spermidine [extracellular space] + H2O [cytosol_8] + MNXM3 [cytosol_8] => MNXM1 [cytosol_8] + MNXM9 [cytosol_8] + MNXM40333 [cytosol_8] + MNXM124 [cytosol_8]
   Genes: HLX50_19845

8176. MNXR104497_e8
   H+ [extracellular space] + MNXM124 [cytosol_8] => Spermidine [extracellular space] + MNXM1 [cytosol_8]
   Genes: HLX50_01360

8177. MNXR104494_e9
   Spermidine [extracellular space] + H2O [cytosol_9] + MNXM3 [cytosol_9] => MNXM1 [cytosol_9] + MNXM9 [cytosol_9] + MNXM40333 [cytosol_9] + MNXM124 [cytosol_9]
   Genes: HLX52_02300 or HLX52_11165

8178. MNXR104497_e9
   H+ [extracellular space] + MNXM124 [cytosol_9] => Spermidine [extracellular space] + MNXM1 [cytosol_9]

8179. MNXR104494_e11
   Spermidine [extracellular space] + H2O [cytosol_11] + MNXM3 [cytosol_11] => MNXM1 [cytosol_11] + MNXM40333 [cytosol_11] + MNXM9 [cytosol_11] + MNXM124 [cytosol_11]
   Genes: HRD57_01225

8180. MNXR104497_e11
   H+ [extracellular space] + MNXM124 [cytosol_11] => Spermidine [extracellular space] + MNXM1 [cytosol_11]
   Genes: HRD57_13085

8181. Sulfur diffusion
   Sulfur [extracellular space] => Sulfur [cytosol_14]
   Genes: none (spontaneous)

8182. Sulfur diffusion
   Sulfur [cytosol_14] => Sulfur [extracellular space]
   Genes: none (spontaneous)

8183. MNXR104658_e3
   Sulfur [extracellular space] => MNXM1107418 [cytosol_3]
   Genes: HLX45_14865

8184. MNXR104658_e3_r
   MNXM1107418 [cytosol_3] => Sulfur [extracellular space]

8185. MNXR104658_e7
   Sulfur [extracellular space] => MNXM1107418 [cytosol_7]
   Genes: none (spontaneous)

8186. MNXR104658_e7_r
   MNXM1107418 [cytosol_7] => Sulfur [extracellular space]
   Genes: none (spontaneous)

8187. MNXR104658_e4
   Sulfur [extracellular space] => MNXM1107418 [cytosol_4]
   Genes: none (spontaneous)

8188. MNXR104658_e4_r
   MNXM1107418 [cytosol_4] => Sulfur [extracellular space]
   Genes: none (spontaneous)

8189. MNXR104658_e6
   Sulfur [extracellular space] => MNXM1107418 [cytosol_6]
   Genes: none (spontaneous)

8190. MNXR104658_e6_r
   MNXM1107418 [cytosol_6] => Sulfur [extracellular space]
   Genes: none (spontaneous)

8191. MNXR104658_e2
   Sulfur [extracellular space] => MNXM1107418 [cytosol_2]
   Genes: none (spontaneous)

8192. MNXR104658_e2_r
   MNXM1107418 [cytosol_2] => Sulfur [extracellular space]
   Genes: none (spontaneous)

8193. MNXR104658_e1
   Sulfur [extracellular space] => MNXM1107418 [cytosol_1]
   Genes: HLX43_14945

8194. MNXR104658_e1_r
   MNXM1107418 [cytosol_1] => Sulfur [extracellular space]
   Genes: HLX43_13270

8195. MNXR104658_e12
   Sulfur [extracellular space] => MNXM1107418 [cytosol_12]
   Genes: HLV32_RS01930 or HLV32_RS03685 or HLV32_RS06875

8196. MNXR104658_e12_r
   MNXM1107418 [cytosol_12] => Sulfur [extracellular space]
   Genes: HLV32_RS01930 or HLV32_RS03685 or HLV32_RS06875

8197. MNXR104658_e13
   Sulfur [extracellular space] => MNXM1107418 [cytosol_13]
   Genes: none (spontaneous)

8198. MNXR104658_e13_r
   MNXM1107418 [cytosol_13] => Sulfur [extracellular space]
   Genes: none (spontaneous)

8199. MNXR104658_e8
   Sulfur [extracellular space] => MNXM1107418 [cytosol_8]
   Genes: none (spontaneous)

8200. MNXR104658_e8_r
   MNXM1107418 [cytosol_8] => Sulfur [extracellular space]
   Genes: none (spontaneous)

8201. MNXR104658_e9
   Sulfur [extracellular space] => MNXM1107418 [cytosol_9]
   Genes: none (spontaneous)

8202. MNXR104658_e9_r
   MNXM1107418 [cytosol_9] => Sulfur [extracellular space]
   Genes: none (spontaneous)

8203. MNXR104658_e11
   Sulfur [extracellular space] => MNXM1107418 [cytosol_11]
   Genes: none (spontaneous)

8204. MNXR104658_e11_r
   MNXM1107418 [cytosol_11] => Sulfur [extracellular space]
   Genes: none (spontaneous)

8205. export_MNXM1107418_11
   MNXM1107418 [cytosol_11] => Sulfur [extracellular space]

8206. export_MNXM1107418_8
   MNXM1107418 [cytosol_8] => Sulfur [extracellular space]

8207. export_MNXM1107418_13
   MNXM1107418 [cytosol_13] => Sulfur [extracellular space]

8208. export_MNXM1107418_6
   MNXM1107418 [cytosol_6] => Sulfur [extracellular space]

8209. MNXM1107418 transport by diffusion
   Sulfur [cytosol_14] => Sulfur [extracellular space]

8210. Thiocyanate transport via diffusion  periplasm to periplasm
   Thiocyanate [extracellular space] => Thiocyanate [cytosol_14]
   Genes: none (spontaneous)

8211. Thiocyanate transport via diffusion  periplasm to periplasm
   Thiocyanate [cytosol_14] => Thiocyanate [extracellular space]
   Genes: none (spontaneous)

8212. MNXR104749_e3
   Thiocyanate [extracellular space] => MNXM1094288 [cytosol_3]
   Genes: HLX45_01160 and HLX45_01165

8213. MNXR104749_e3_r
   MNXM1094288 [cytosol_3] => Thiocyanate [extracellular space]
   Genes: HLX45_13030

8214. MNXR104749_e7
   Thiocyanate [extracellular space] => MNXM1094288 [cytosol_7]
   Genes: none (spontaneous)

8215. MNXR104749_e7_r
   MNXM1094288 [cytosol_7] => Thiocyanate [extracellular space]
   Genes: none (spontaneous)

8216. MNXR104749_e4
   Thiocyanate [extracellular space] => MNXM1094288 [cytosol_4]
   Genes: none (spontaneous)

8217. MNXR104749_e4_r
   MNXM1094288 [cytosol_4] => Thiocyanate [extracellular space]
   Genes: none (spontaneous)

8218. MNXR104749_e6
   Thiocyanate [extracellular space] => MNXM1094288 [cytosol_6]
   Genes: none (spontaneous)

8219. MNXR104749_e6_r
   MNXM1094288 [cytosol_6] => Thiocyanate [extracellular space]
   Genes: none (spontaneous)

8220. MNXR104749_e2
   Thiocyanate [extracellular space] => MNXM1094288 [cytosol_2]
   Genes: none (spontaneous)

8221. MNXR104749_e2_r
   MNXM1094288 [cytosol_2] => Thiocyanate [extracellular space]
   Genes: none (spontaneous)

8222. MNXR104749_e5
   Thiocyanate [extracellular space] => MNXM1094288 [cytosol_5]

8223. MNXR104749_e5_r
   MNXM1094288 [cytosol_5] => Thiocyanate [extracellular space]
   Genes: HLX47_RS07905

8224. MNXR104749_e10
   Thiocyanate [extracellular space] => MNXM1094288 [cytosol_10]
   Genes: none (spontaneous)

8225. MNXR104749_e10_r
   MNXM1094288 [cytosol_10] => Thiocyanate [extracellular space]
   Genes: none (spontaneous)

8226. MNXR104749_e13
   Thiocyanate [extracellular space] => MNXM1094288 [cytosol_13]
   Genes: none (spontaneous)

8227. MNXR104749_e13_r
   MNXM1094288 [cytosol_13] => Thiocyanate [extracellular space]
   Genes: none (spontaneous)

8228. MNXR104749_e8
   Thiocyanate [extracellular space] => MNXM1094288 [cytosol_8]
   Genes: none (spontaneous)

8229. MNXR104749_e8_r
   MNXM1094288 [cytosol_8] => Thiocyanate [extracellular space]
   Genes: none (spontaneous)

8230. MNXR104749_e9
   Thiocyanate [extracellular space] => MNXM1094288 [cytosol_9]
   Genes: none (spontaneous)

8231. MNXR104749_e9_r
   MNXM1094288 [cytosol_9] => Thiocyanate [extracellular space]
   Genes: none (spontaneous)

8232. Toluene transport in via proton symport
   H+ [extracellular space] + Toluene [extracellular space] => H+ [cytosol_14] + Toluene [cytosol_14]

8233. Toluene  transport out via proton antiport  cytosolperiplasm
   Toluene [cytosol_14] + H+ [extracellular space] => H+ [cytosol_14] + Toluene [extracellular space]
   Genes: HLV39_RS05275

8234. MNXR104917_e3
   Toluene [extracellular space] => MNXM889 [cytosol_3]
   Genes: HLX45_01615 or HLX45_03590 or HLX45_04145 or HLX45_10930 or HLX45_11570

8235. MNXR163025_e3
   H+ [extracellular space] + MNXM889 [cytosol_3] => Toluene [extracellular space] + MNXM1 [cytosol_3]
   Genes: HLX45_13580 or HLX45_13905

8236. MNXR104917_e7
   Toluene [extracellular space] => MNXM889 [cytosol_7]

8237. MNXR163025_e7
   H+ [extracellular space] + MNXM889 [cytosol_7] => Toluene [extracellular space] + MNXM1 [cytosol_7]
   Genes: HLX49_RS14555

8238. MNXR104916_e4
   H+ [extracellular space] + Toluene [extracellular space] => MNXM1 [cytosol_4] + MNXM889 [cytosol_4]

8239. MNXR163025_e4
   H+ [extracellular space] + MNXM889 [cytosol_4] => Toluene [extracellular space] + MNXM1 [cytosol_4]
   Genes: HLX46_RS00040

8240. MNXR104917_e6
   Toluene [extracellular space] => MNXM889 [cytosol_6]

8241. MNXR104917_e2
   Toluene [extracellular space] => MNXM889 [cytosol_2]

8242. MNXR163025_e2
   H+ [extracellular space] + MNXM889 [cytosol_2] => Toluene [extracellular space] + MNXM1 [cytosol_2]
   Genes: HLX44_RS10975

8243. MNXR104917_e5
   Toluene [extracellular space] => MNXM889 [cytosol_5]
   Genes: HLX47_RS00100 or HLX47_RS00425 or HLX47_RS02625 or HLX47_RS08160 or HLX47_RS10140 or (HLX47_RS08160 and HLX47_RS11210)

8244. MNXR163025_e5
   H+ [extracellular space] + MNXM889 [cytosol_5] => Toluene [extracellular space] + MNXM1 [cytosol_5]
   Genes: HLX47_RS00350

8245. MNXR104917_e12
   Toluene [extracellular space] => MNXM889 [cytosol_12]
   Genes: HLV32_RS04060 or HLV32_RS10855

8246. MNXR104917_e13
   Toluene [extracellular space] => MNXM889 [cytosol_13]

8247. MNXR163025_e13
   H+ [extracellular space] + MNXM889 [cytosol_13] => Toluene [extracellular space] + MNXM1 [cytosol_13]
   Genes: HLV40_RS03325

8248. MNXR104917_e8
   Toluene [extracellular space] => MNXM889 [cytosol_8]

8249. MNXR104917_e9
   Toluene [extracellular space] => MNXM889 [cytosol_9]

8250. MNXR163025_e9
   H+ [extracellular space] + MNXM889 [cytosol_9] => Toluene [extracellular space] + MNXM1 [cytosol_9]
   Genes: HLX52_09280

8251. Tetracycline transport
   H+ [extracellular space] + Tetracycline [extracellular space] => H+ [cytosol_14] + Tetracycline [cytosol_14]

8252. Tetracycline Efflux  MSF
   Tetracycline [cytosol_14] + H+ [extracellular space] => H+ [cytosol_14] + Tetracycline [extracellular space]
   Genes: HLV39_RS05275

8253. MNXR163121_e3
   H+ [extracellular space] + Tetracycline [extracellular space] => MNXM1 [cytosol_3] + MNXM97613 [cytosol_3]
   Genes: HLX45_05865

8254. MNXR167045_e3
   H+ [extracellular space] + MNXM97613 [cytosol_3] => Tetracycline [extracellular space] + MNXM1 [cytosol_3]
   Genes: HLX45_07125 or HLX45_09415 or HLX45_13215

8255. MNXR163121_e6
   H+ [extracellular space] + Tetracycline [extracellular space] => MNXM1 [cytosol_6] + MNXM97613 [cytosol_6]

8256. MNXR163121_e2
   H+ [extracellular space] + Tetracycline [extracellular space] => MNXM1 [cytosol_2] + MNXM97613 [cytosol_2]

8257. MNXR167045_e2
   H+ [extracellular space] + MNXM97613 [cytosol_2] => Tetracycline [extracellular space] + MNXM1 [cytosol_2]
   Genes: HLX44_RS10975

8258. MNXR163121_e5
   H+ [extracellular space] + Tetracycline [extracellular space] => MNXM1 [cytosol_5] + MNXM97613 [cytosol_5]
   Genes: HLX47_RS13630

8259. MNXR167045_e5
   H+ [extracellular space] + MNXM97613 [cytosol_5] => Tetracycline [extracellular space] + MNXM1 [cytosol_5]
   Genes: HLX47_RS11790 or (HLX47_RS00640 and HLX47_RS05060)

8260. MNXR163121_e13
   H+ [extracellular space] + Tetracycline [extracellular space] => MNXM1 [cytosol_13] + MNXM97613 [cytosol_13]

8261. MNXR167045_e13
   H+ [extracellular space] + MNXM97613 [cytosol_13] => Tetracycline [extracellular space] + MNXM1 [cytosol_13]
   Genes: HLV40_RS03325

8262. MNXR163121_e8
   H+ [extracellular space] + Tetracycline [extracellular space] => MNXM1 [cytosol_8] + MNXM97613 [cytosol_8]

8263. MNXR167045_e8
   H+ [extracellular space] + MNXM97613 [cytosol_8] => Tetracycline [extracellular space] + MNXM1 [cytosol_8]
   Genes: HLX50_01360

8264. MNXR163121_e9
   H+ [extracellular space] + Tetracycline [extracellular space] => MNXM1 [cytosol_9] + MNXM97613 [cytosol_9]

8265. MNXR167045_e9
   H+ [extracellular space] + MNXM97613 [cytosol_9] => Tetracycline [extracellular space] + MNXM1 [cytosol_9]
   Genes: HLX52_09280

8266. MNXR163121_e11
   H+ [extracellular space] + Tetracycline [extracellular space] => MNXM1 [cytosol_11] + MNXM97613 [cytosol_11]

8267. MNXR167045_e11
   H+ [extracellular space] + MNXM97613 [cytosol_11] => Tetracycline [extracellular space] + MNXM1 [cytosol_11]
   Genes: HRD57_13085

8268. Uracil transport via facilated diffusion
   Uracil [extracellular space] => Uracil [cytosol_14]
   Genes: HLV39_RS04615

8269. Uracil transport via facilated diffusion
   Uracil [cytosol_14] => Uracil [extracellular space]
   Genes: HLV39_RS04615

8270. Uracil transport in via proton symport (periplasm)
   H+ [extracellular space] + Uracil [extracellular space] => H+ [cytosol_14] + Uracil [cytosol_14]
   Genes: HLV39_RS09330

8271. MNXR105147_e3
   Uracil [extracellular space] => MNXM158 [cytosol_3]

8272. MNXR105147_e3_r
   MNXM158 [cytosol_3] => Uracil [extracellular space]
   Genes: HLX45_14495

8273. MNXR105148_e3
   H+ [extracellular space] + Uracil [extracellular space] => MNXM1 [cytosol_3] + MNXM158 [cytosol_3]

8274. MNXR105147_e7
   Uracil [extracellular space] => MNXM158 [cytosol_7]
   Genes: HLX49_RS00940

8275. MNXR105147_e7_r
   MNXM158 [cytosol_7] => Uracil [extracellular space]
   Genes: HLX49_RS00940

8276. MNXR105148_e4
   H+ [extracellular space] + Uracil [extracellular space] => MNXM1 [cytosol_4] + MNXM158 [cytosol_4]
   Genes: HLX46_RS02505

8277. MNXR105147_e6
   Uracil [extracellular space] => MNXM158 [cytosol_6]
   Genes: HLX48_RS09520

8278. MNXR105147_e6_r
   MNXM158 [cytosol_6] => Uracil [extracellular space]
   Genes: HLX48_RS09520

8279. MNXR105148_e6
   H+ [extracellular space] + Uracil [extracellular space] => MNXM1 [cytosol_6] + MNXM158 [cytosol_6]
   Genes: HLX48_RS00260

8280. MNXR105147_e2
   Uracil [extracellular space] => MNXM158 [cytosol_2]
   Genes: HLX44_RS19440

8281. MNXR105147_e2_r
   MNXM158 [cytosol_2] => Uracil [extracellular space]
   Genes: HLX44_RS19440

8282. MNXR105148_e2
   H+ [extracellular space] + Uracil [extracellular space] => MNXM1 [cytosol_2] + MNXM158 [cytosol_2]
   Genes: HLX44_RS01715 or HLX44_RS08010

8283. MNXR105148_e5
   H+ [extracellular space] + Uracil [extracellular space] => MNXM1 [cytosol_5] + MNXM158 [cytosol_5]
   Genes: HLX47_RS07700

8284. MNXR105147_e1
   Uracil [extracellular space] => MNXM158 [cytosol_1]
   Genes: HLX43_05685

8285. MNXR105147_e1_r
   MNXM158 [cytosol_1] => Uracil [extracellular space]
   Genes: HLX43_12085

8286. MNXR105148_e1
   H+ [extracellular space] + Uracil [extracellular space] => MNXM1 [cytosol_1] + MNXM158 [cytosol_1]

8287. MNXR163276_e1
   Uracil [extracellular space] + Xanthine [extracellular space] => MNXM158 [cytosol_1] + MNXM174 [cytosol_1]
   Genes: HLX43_05035

8288. MNXR105148_e12
   H+ [extracellular space] + Uracil [extracellular space] => MNXM1 [cytosol_12] + MNXM158 [cytosol_12]

8289. MNXR105148_e10
   H+ [extracellular space] + Uracil [extracellular space] => MNXM1 [cytosol_10] + MNXM158 [cytosol_10]
   Genes: HLX51_05840

8290. MNXR105147_e13
   Uracil [extracellular space] => MNXM158 [cytosol_13]
   Genes: HLV40_RS12960

8291. MNXR105147_e13_r
   MNXM158 [cytosol_13] => Uracil [extracellular space]
   Genes: HLV40_RS12960

8292. MNXR105148_e13
   H+ [extracellular space] + Uracil [extracellular space] => MNXM1 [cytosol_13] + MNXM158 [cytosol_13]
   Genes: HLV40_RS05325 or HLV40_RS05330

8293. MNXR105147_e8
   Uracil [extracellular space] => MNXM158 [cytosol_8]
   Genes: HLX50_22570

8294. MNXR105147_e8_r
   MNXM158 [cytosol_8] => Uracil [extracellular space]
   Genes: HLX50_22570

8295. MNXR105148_e8
   H+ [extracellular space] + Uracil [extracellular space] => MNXM1 [cytosol_8] + MNXM158 [cytosol_8]
   Genes: HLX50_05890

8296. MNXR105147_e9
   Uracil [extracellular space] => MNXM158 [cytosol_9]
   Genes: HLX52_13700

8297. MNXR105147_e9_r
   MNXM158 [cytosol_9] => Uracil [extracellular space]
   Genes: HLX52_13700

8298. MNXR105148_e11
   H+ [extracellular space] + Uracil [extracellular space] => MNXM1 [cytosol_11] + MNXM158 [cytosol_11]
   Genes: HRD57_05730 or HRD57_09070

8299. Urea transport via ABC system (periplasm)
   ATP [cytosol_14] + H2O [cytosol_14] + Urea [extracellular space] => H+ [cytosol_14] + Urea [cytosol_14] + ADP [cytosol_14] + Phosphate [cytosol_14]
   Genes: (HLV39_RS09920 and HLV39_RS09910) or (HLV39_RS09920 and HLV39_RS09900 and HLV39_RS09915)

8300. Urea transport via facilitate diffusion (periplasm)
   Urea [cytosol_14] => Urea [extracellular space]

8301. Urea transport via facilitate diffusion (periplasm)
   Urea [extracellular space] => Urea [cytosol_14]

8302. MNXR146728_e3
   Urea [extracellular space] => MNXM117 [cytosol_3]
   Genes: HLX45_14495

8303. MNXR146728_e3_r
   MNXM117 [cytosol_3] => Urea [extracellular space]

8304. MNXR146728_c7
   Urea [extracellular space] => MNXM117 [cytosol_7]

8305. MNXR146728_c7_r
   MNXM117 [cytosol_7] => Urea [extracellular space]

8306. MNXR105155_e4
   Urea [extracellular space] + H2O [cytosol_4] + MNXM3 [cytosol_4] => MNXM1 [cytosol_4] + MNXM9 [cytosol_4] + MNXM40333 [cytosol_4] + MNXM117 [cytosol_4]
   Genes: HLX46_RS04075

8307. MNXR146728_c4_r
   MNXM117 [cytosol_4] => Urea [extracellular space]

8308. MNXR146728_c4
   Urea [extracellular space] => MNXM117 [cytosol_4]

8309. MNXR105155_e6
   Urea [extracellular space] + MNXM3 [cytosol_6] + H2O [cytosol_6] => MNXM1 [cytosol_6] + MNXM40333 [cytosol_6] + MNXM9 [cytosol_6] + MNXM117 [cytosol_6]
   Genes: HLX48_RS07690 or (HLX48_RS03780 and HLX48_RS07695 and HLX48_RS07700)

8310. MNXR146728_c6_r
   MNXM117 [cytosol_6] => Urea [extracellular space]

8311. MNXR146728_c6
   Urea [extracellular space] => MNXM117 [cytosol_6]

8312. MNXR146728_c2
   Urea [extracellular space] => MNXM117 [cytosol_2]

8313. MNXR146728_c2_r
   MNXM117 [cytosol_2] => Urea [extracellular space]

8314. MNXR146728_e5
   Urea [extracellular space] => MNXM117 [cytosol_5]
   Genes: HLX47_RS10265

8315. MNXR146728_e5_r
   MNXM117 [cytosol_5] => Urea [extracellular space]
   Genes: HLX47_RS13775

8316. MNXR146728_c1
   Urea [extracellular space] => MNXM117 [cytosol_1]

8317. MNXR146728_c1_r
   MNXM117 [cytosol_1] => Urea [extracellular space]

8318. MNXR146728_c12
   Urea [extracellular space] => MNXM117 [cytosol_12]

8319. MNXR146728_c12_r
   MNXM117 [cytosol_12] => Urea [extracellular space]

8320. MNXR105155_c12
   Urea [extracellular space] + H2O [cytosol_12] + MNXM3 [cytosol_12] => MNXM1 [cytosol_12] + MNXM40333 [cytosol_12] + MNXM9 [cytosol_12] + MNXM117 [cytosol_12]
   Genes: HLV40_RS12805

8321. MNXR146728_c10
   Urea [extracellular space] => MNXM117 [cytosol_10]

8322. MNXR146728_c10_r
   MNXM117 [cytosol_10] => Urea [extracellular space]

8323. MNXR105155_e13
   Urea [extracellular space] + MNXM3 [cytosol_13] + H2O [cytosol_13] => MNXM1 [cytosol_13] + MNXM40333 [cytosol_13] + MNXM9 [cytosol_13] + MNXM117 [cytosol_13]
   Genes: HLV40_RS00135 or (HLV40_RS00120 and HLV40_RS00125 and HLV40_RS00135 and HLV40_RS00115 and HLV40_RS00130)

8324. MNXR146728_c13_r
   MNXM117 [cytosol_13] => Urea [extracellular space]

8325. MNXR146728_c13
   Urea [extracellular space] => MNXM117 [cytosol_13]

8326. MNXR105155_e8
   Urea [extracellular space] + H2O [cytosol_8] + MNXM3 [cytosol_8] => MNXM1 [cytosol_8] + MNXM9 [cytosol_8] + MNXM40333 [cytosol_8] + MNXM117 [cytosol_8]
   Genes: HLX50_18345 or HLX50_22335

8327. MNXR146728_c8_r
   MNXM117 [cytosol_8] => Urea [extracellular space]

8328. MNXR146728_c8
   Urea [extracellular space] => MNXM117 [cytosol_8]

8329. MNXR146728_c9
   Urea [extracellular space] => MNXM117 [cytosol_9]

8330. MNXR146728_c9_r
   MNXM117 [cytosol_9] => Urea [extracellular space]

8331. MNXR146728_c11
   Urea [extracellular space] => MNXM117 [cytosol_11]

8332. MNXR146728_c11_r
   MNXM117 [cytosol_11] => Urea [extracellular space]

8333. Xanthine transport in via proton symport (periplasm)
   H+ [extracellular space] + Xanthine [extracellular space] => H+ [cytosol_14] + Xanthine [cytosol_14]
   Genes: HLV39_RS09330

8334. Xanthine reversible transport (periplasm)
   Xanthine [cytosol_14] => Xanthine [extracellular space]

8335. Xanthine reversible transport (periplasm)
   Xanthine [extracellular space] => Xanthine [cytosol_14]

8336. MNXR105227_e3
   H+ [extracellular space] + Xanthine [extracellular space] => MNXM1 [cytosol_3] + MNXM174 [cytosol_3]

8337. MNXR105227_e7
   H+ [extracellular space] + Xanthine [extracellular space] => MNXM1 [cytosol_7] + MNXM174 [cytosol_7]
   Genes: HLX49_RS00685 or HLX49_RS10415

8338. MNXR105227_e6
   H+ [extracellular space] + Xanthine [extracellular space] => MNXM1 [cytosol_6] + MNXM174 [cytosol_6]
   Genes: HLX48_RS01870

8339. MNXR105227_e2
   H+ [extracellular space] + Xanthine [extracellular space] => MNXM1 [cytosol_2] + MNXM174 [cytosol_2]
   Genes: HLX44_RS00945

8340. MNXR105227_e5
   H+ [extracellular space] + Xanthine [extracellular space] => MNXM1 [cytosol_5] + MNXM174 [cytosol_5]
   Genes: HLX47_RS05625 or HLX47_RS06065 or HLX47_RS10265

8341. MNXR105227_e1
   H+ [extracellular space] + Xanthine [extracellular space] => MNXM1 [cytosol_1] + MNXM174 [cytosol_1]
   Genes: HLX43_11865

8342. MNXR105227_e12
   H+ [extracellular space] + Xanthine [extracellular space] => MNXM1 [cytosol_12] + MNXM174 [cytosol_12]
   Genes: HLV32_RS00925

8343. MNXR105227_e13
   H+ [extracellular space] + Xanthine [extracellular space] => MNXM1 [cytosol_13] + MNXM174 [cytosol_13]
   Genes: HLV40_RS15450

8344. MNXR105227_e8
   H+ [extracellular space] + Xanthine [extracellular space] => MNXM1 [cytosol_8] + MNXM174 [cytosol_8]
   Genes: HLX50_05890

8345. MNXR105227_e11
   H+ [extracellular space] + Xanthine [extracellular space] => MNXM1 [cytosol_11] + MNXM174 [cytosol_11]
   Genes: HRD57_02185

8346. Heme transport via ABC system
   ATP [cytosol_14] + H2O [cytosol_14] + Heme-e0 [extracellular space] => H+ [cytosol_14] + ADP [cytosol_14] + Heme-c0 [cytosol_14] + Phosphate [cytosol_14]
   Genes: HLV39_RS11470

8347. heme-transporting ATPase
   ATP [cytosol_14] + Heme-c0 [cytosol_14] + H2O [cytosol_14] => H+ [cytosol_14] + ADP [cytosol_14] + Phosphate [cytosol_14] + Heme-e0 [extracellular space]
   Genes: HLV39_RS11470

8348. MNXR134801_c3
   Heme-e0 [extracellular space] + H2O [cytosol_3] + MNXM3 [cytosol_3] => MNXM1 [cytosol_3] + MNXM9 [cytosol_3] + MNXM40333 [cytosol_3] + MNXM78362 [cytosol_3]
   Genes: HLX45_05125 or HLX45_12355

8349. MNXR135941_c3
   H2O [cytosol_3] + MNXM3 [cytosol_3] + MNXM78362 [cytosol_3] => Heme-e0 [extracellular space] + MNXM1 [cytosol_3] + MNXM9 [cytosol_3] + MNXM40333 [cytosol_3]
   Genes: HLX45_10290

8350. MNXR134801_c7
   Heme-e0 [extracellular space] + H2O [cytosol_7] + MNXM3 [cytosol_7] => MNXM1 [cytosol_7] + MNXM9 [cytosol_7] + MNXM40333 [cytosol_7] + MNXM78362 [cytosol_7]
   Genes: HLX49_RS03250 or HLX49_RS03870 or HLX49_RS05550 or HLX49_RS14725

8351. MNXR135941_c7
   H2O [cytosol_7] + MNXM3 [cytosol_7] + MNXM78362 [cytosol_7] => Heme-e0 [extracellular space] + MNXM1 [cytosol_7] + MNXM9 [cytosol_7] + MNXM40333 [cytosol_7]
   Genes: HLX49_RS03250 or HLX49_RS03870 or HLX49_RS05550 or HLX49_RS14725

8352. MNXR134801_c4
   Heme-e0 [extracellular space] + H2O [cytosol_4] + MNXM3 [cytosol_4] => MNXM1 [cytosol_4] + MNXM9 [cytosol_4] + MNXM40333 [cytosol_4] + MNXM78362 [cytosol_4]
   Genes: HLX46_RS06410

8353. MNXR135941_c4
   H2O [cytosol_4] + MNXM3 [cytosol_4] + MNXM78362 [cytosol_4] => Heme-e0 [extracellular space] + MNXM1 [cytosol_4] + MNXM9 [cytosol_4] + MNXM40333 [cytosol_4]
   Genes: HLX46_RS06410

8354. MNXR134801_c6
   Heme-e0 [extracellular space] + MNXM3 [cytosol_6] + H2O [cytosol_6] => MNXM1 [cytosol_6] + MNXM40333 [cytosol_6] + MNXM9 [cytosol_6] + MNXM78362 [cytosol_6]
   Genes: HLX48_RS00305

8355. MNXR135941_c6
   MNXM3 [cytosol_6] + H2O [cytosol_6] + MNXM78362 [cytosol_6] => Heme-e0 [extracellular space] + MNXM1 [cytosol_6] + MNXM40333 [cytosol_6] + MNXM9 [cytosol_6]
   Genes: HLX48_RS00305

8356. MNXR134801_c2
   Heme-e0 [extracellular space] + H2O [cytosol_2] + MNXM3 [cytosol_2] => MNXM1 [cytosol_2] + MNXM40333 [cytosol_2] + MNXM9 [cytosol_2] + MNXM78362 [cytosol_2]
   Genes: HLX44_RS10960 or HLX44_RS12435 or HLX44_RS17060 or HLX44_RS20170

8357. MNXR135941_c2
   H2O [cytosol_2] + MNXM3 [cytosol_2] + MNXM78362 [cytosol_2] => Heme-e0 [extracellular space] + MNXM1 [cytosol_2] + MNXM40333 [cytosol_2] + MNXM9 [cytosol_2]
   Genes: HLX44_RS10960 or HLX44_RS12435 or HLX44_RS17060 or HLX44_RS20170

8358. MNXR134801_c5
   Heme-e0 [extracellular space] + H2O [cytosol_5] + MNXM3 [cytosol_5] => MNXM1 [cytosol_5] + MNXM9 [cytosol_5] + MNXM40333 [cytosol_5] + MNXM78362 [cytosol_5]
   Genes: HLX47_RS01965 or HLX47_RS12810

8359. MNXR135941_c5
   H2O [cytosol_5] + MNXM3 [cytosol_5] + MNXM78362 [cytosol_5] => Heme-e0 [extracellular space] + MNXM1 [cytosol_5] + MNXM9 [cytosol_5] + MNXM40333 [cytosol_5]
   Genes: HLX47_RS05180 or HLX47_RS06785

8360. MNXR134801_c1
   Heme-e0 [extracellular space] + H2O [cytosol_1] + MNXM3 [cytosol_1] => MNXM1 [cytosol_1] + MNXM40333 [cytosol_1] + MNXM9 [cytosol_1] + MNXM78362 [cytosol_1]
   Genes: HLX43_03135 or HLX43_12000

8361. MNXR135941_c1
   H2O [cytosol_1] + MNXM3 [cytosol_1] + MNXM78362 [cytosol_1] => Heme-e0 [extracellular space] + MNXM1 [cytosol_1] + MNXM40333 [cytosol_1] + MNXM9 [cytosol_1]
   Genes: HLX43_12585

8362. MNXR134801_c12
   Heme-e0 [extracellular space] + H2O [cytosol_12] + MNXM3 [cytosol_12] => MNXM1 [cytosol_12] + MNXM40333 [cytosol_12] + MNXM9 [cytosol_12] + MNXM78362 [cytosol_12]
   Genes: HLV32_RS05130 or HLV32_RS07310

8363. MNXR135941_c12
   H2O [cytosol_12] + MNXM3 [cytosol_12] + MNXM78362 [cytosol_12] => Heme-e0 [extracellular space] + MNXM1 [cytosol_12] + MNXM40333 [cytosol_12] + MNXM9 [cytosol_12]
   Genes: HLV32_RS00835

8364. MNXR134801_c10
   Heme-e0 [extracellular space] + H2O [cytosol_10] + MNXM3 [cytosol_10] => MNXM1 [cytosol_10] + MNXM40333 [cytosol_10] + MNXM9 [cytosol_10] + MNXM78362 [cytosol_10]
   Genes: HLX51_06135

8365. MNXR135941_c10
   H2O [cytosol_10] + MNXM3 [cytosol_10] + MNXM78362 [cytosol_10] => Heme-e0 [extracellular space] + MNXM1 [cytosol_10] + MNXM40333 [cytosol_10] + MNXM9 [cytosol_10]
   Genes: HLX51_06135

8366. MNXR134801_c13
   Heme-e0 [extracellular space] + MNXM3 [cytosol_13] + H2O [cytosol_13] => MNXM1 [cytosol_13] + MNXM40333 [cytosol_13] + MNXM9 [cytosol_13] + MNXM78362 [cytosol_13]
   Genes: HLV40_RS03910

8367. MNXR135941_c13
   MNXM3 [cytosol_13] + H2O [cytosol_13] + MNXM78362 [cytosol_13] => Heme-e0 [extracellular space] + MNXM1 [cytosol_13] + MNXM40333 [cytosol_13] + MNXM9 [cytosol_13]
   Genes: HLV40_RS03910

8368. MNXR134801_c8
   Heme-e0 [extracellular space] + H2O [cytosol_8] + MNXM3 [cytosol_8] => MNXM1 [cytosol_8] + MNXM9 [cytosol_8] + MNXM40333 [cytosol_8] + MNXM78362 [cytosol_8]
   Genes: HLX50_07905

8369. MNXR135941_c8
   H2O [cytosol_8] + MNXM3 [cytosol_8] + MNXM78362 [cytosol_8] => Heme-e0 [extracellular space] + MNXM1 [cytosol_8] + MNXM9 [cytosol_8] + MNXM40333 [cytosol_8]
   Genes: HLX50_07905

8370. MNXR134801_c9
   Heme-e0 [extracellular space] + H2O [cytosol_9] + MNXM3 [cytosol_9] => MNXM1 [cytosol_9] + MNXM9 [cytosol_9] + MNXM40333 [cytosol_9] + MNXM78362 [cytosol_9]
   Genes: HLX52_07015 or HLX52_08570

8371. MNXR135941_c9
   H2O [cytosol_9] + MNXM3 [cytosol_9] + MNXM78362 [cytosol_9] => Heme-e0 [extracellular space] + MNXM1 [cytosol_9] + MNXM9 [cytosol_9] + MNXM40333 [cytosol_9]
   Genes: HLX52_07015 or HLX52_08570

8372. MNXR134801_c11
   Heme-e0 [extracellular space] + H2O [cytosol_11] + MNXM3 [cytosol_11] => MNXM1 [cytosol_11] + MNXM40333 [cytosol_11] + MNXM9 [cytosol_11] + MNXM78362 [cytosol_11]

8373. NADH dehydrogenase (methylmenaquinone-7 & 4 protons)
   5 H+ [cytosol_14] + Nicotinamide adenine dinucleotide - reduced [cytosol_14] + methylmenaquinone 7-c0 [cytosol_14] => Nicotinamide adenine dinucleotide [cytosol_14] + 4 H+ [extracellular space] + methymenaquinol 7-c0 [cytosol_14]
   Genes: HLV39_RS05075 and HLV39_RS06865 and HLV39_RS06875 or HLV39_RS08900 or HLV39_RS08860 or HLV39_RS08865 and HLV39_RS08890 and HLV39_RS08895 or HLV39_RS11030 and HLV39_RS08905 and HLV39_RS08910 and HLV39_RS08855 and HLV39_RS08885 and HLV39_RS11025

8374. NADH dehydrogenase (methylmenaquinone-7 & 4 protons)
   Nicotinamide adenine dinucleotide [cytosol_14] + 4 H+ [extracellular space] + methymenaquinol 7-c0 [cytosol_14] => 5 H+ [cytosol_14] + Nicotinamide adenine dinucleotide - reduced [cytosol_14] + methylmenaquinone 7-c0 [cytosol_14]
   Genes: HLV39_RS05075 and HLV39_RS06865 and HLV39_RS06875 or HLV39_RS08900 or HLV39_RS08860 or HLV39_RS08865 and HLV39_RS08890 and HLV39_RS08895 or HLV39_RS11030 and HLV39_RS08905 and HLV39_RS08910 and HLV39_RS08855 and HLV39_RS08885 and HLV39_RS11025

8375. (R)-Propane-1,2-diol transport via diffusion (extracellular to periplasm)
   (R)-1,2-Propanediol-c0 [cytosol_14] => (R)-1,2-Propanediol-e0 [extracellular space]

8376. (R)-Propane-1,2-diol transport via diffusion (extracellular to periplasm)
   (R)-1,2-Propanediol-e0 [extracellular space] => (R)-1,2-Propanediol-c0 [cytosol_14]

8377. MNXR94683_c3_r
   (R)-1,2-Propanediol-e0 [extracellular space] => MNXM90191 [cytosol_3]

8378. MNXR94683_c3
   MNXM90191 [cytosol_3] => (R)-1,2-Propanediol-e0 [extracellular space]

8379. MNXR94683_c7_r
   (R)-1,2-Propanediol-e0 [extracellular space] => MNXM90191 [cytosol_7]

8380. MNXR94683_c7
   MNXM90191 [cytosol_7] => (R)-1,2-Propanediol-e0 [extracellular space]

8381. MNXR94683_c4_r
   (R)-1,2-Propanediol-e0 [extracellular space] => MNXM90191 [cytosol_4]

8382. MNXR94683_c4
   MNXM90191 [cytosol_4] => (R)-1,2-Propanediol-e0 [extracellular space]

8383. MNXR94683_c6_r
   (R)-1,2-Propanediol-e0 [extracellular space] => MNXM90191 [cytosol_6]

8384. MNXR94683_c6
   MNXM90191 [cytosol_6] => (R)-1,2-Propanediol-e0 [extracellular space]

8385. MNXR94683_c2_r
   (R)-1,2-Propanediol-e0 [extracellular space] => MNXM90191 [cytosol_2]

8386. MNXR94683_c2
   MNXM90191 [cytosol_2] => (R)-1,2-Propanediol-e0 [extracellular space]

8387. MNXR94683_e5_r
   (R)-1,2-Propanediol-e0 [extracellular space] => MNXM90191 [cytosol_5]

8388. MNXR94683_e5
   MNXM90191 [cytosol_5] => (R)-1,2-Propanediol-e0 [extracellular space]
   Genes: HLX47_RS11930

8389. MNXR94683_e1_r
   (R)-1,2-Propanediol-e0 [extracellular space] => MNXM90191 [cytosol_1]
   Genes: HLX43_12780 or HLX43_13840

8390. MNXR94683_e1
   MNXM90191 [cytosol_1] => (R)-1,2-Propanediol-e0 [extracellular space]
   Genes: HLX43_12780 or HLX43_13840

8391. MNXR94683_c12_r
   (R)-1,2-Propanediol-e0 [extracellular space] => MNXM90191 [cytosol_12]

8392. MNXR94683_c12
   MNXM90191 [cytosol_12] => (R)-1,2-Propanediol-e0 [extracellular space]

8393. MNXR94683_c10_r
   (R)-1,2-Propanediol-e0 [extracellular space] => MNXM90191 [cytosol_10]

8394. MNXR94683_c10
   MNXM90191 [cytosol_10] => (R)-1,2-Propanediol-e0 [extracellular space]

8395. MNXR94683_e13
   (R)-1,2-Propanediol-e0 [extracellular space] => MNXM90191 [cytosol_13]

8396. MNXR94683_e13_r
   MNXM90191 [cytosol_13] => (R)-1,2-Propanediol-e0 [extracellular space]

8397. MNXR94683_c8_r
   (R)-1,2-Propanediol-e0 [extracellular space] => MNXM90191 [cytosol_8]

8398. MNXR94683_c8
   MNXM90191 [cytosol_8] => (R)-1,2-Propanediol-e0 [extracellular space]

8399. MNXR94683_c9_r
   (R)-1,2-Propanediol-e0 [extracellular space] => MNXM90191 [cytosol_9]

8400. MNXR94683_c9
   MNXM90191 [cytosol_9] => (R)-1,2-Propanediol-e0 [extracellular space]

8401. MNXR94683_c11_r
   (R)-1,2-Propanediol-e0 [extracellular space] => MNXM90191 [cytosol_11]

8402. MNXR94683_c11
   MNXM90191 [cytosol_11] => (R)-1,2-Propanediol-e0 [extracellular space]

8403. (S)-Propane-1,2-diol transport via diffusion (extracellular to periplasm)
   1,2-Propanediol-c0 [cytosol_14] => 1,2-Propanediol-e0 [extracellular space]

8404. (S)-Propane-1,2-diol transport via diffusion (extracellular to periplasm)
   1,2-Propanediol-e0 [extracellular space] => 1,2-Propanediol-c0 [cytosol_14]

8405. MNXR135684_c3_r
   1,2-Propanediol-e0 [extracellular space] => MNXM1118 [cytosol_3]

8406. MNXR135684_c3
   MNXM1118 [cytosol_3] => 1,2-Propanediol-e0 [extracellular space]

8407. MNXR135684_c7_r
   1,2-Propanediol-e0 [extracellular space] => MNXM1118 [cytosol_7]

8408. MNXR135684_c7
   MNXM1118 [cytosol_7] => 1,2-Propanediol-e0 [extracellular space]

8409. MNXR135684_c4_r
   1,2-Propanediol-e0 [extracellular space] => MNXM1118 [cytosol_4]

8410. MNXR135684_c4
   MNXM1118 [cytosol_4] => 1,2-Propanediol-e0 [extracellular space]

8411. MNXR135684_c6_r
   1,2-Propanediol-e0 [extracellular space] => MNXM1118 [cytosol_6]

8412. MNXR135684_c6
   MNXM1118 [cytosol_6] => 1,2-Propanediol-e0 [extracellular space]

8413. MNXR135684_c2_r
   1,2-Propanediol-e0 [extracellular space] => MNXM1118 [cytosol_2]

8414. MNXR135684_c2
   MNXM1118 [cytosol_2] => 1,2-Propanediol-e0 [extracellular space]

8415. MNXR135684_c5_r
   1,2-Propanediol-e0 [extracellular space] => MNXM1118 [cytosol_5]

8416. MNXR135684_c5
   MNXM1118 [cytosol_5] => 1,2-Propanediol-e0 [extracellular space]

8417. MNXR135684_c1_r
   1,2-Propanediol-e0 [extracellular space] => MNXM1118 [cytosol_1]

8418. MNXR135684_c1
   MNXM1118 [cytosol_1] => 1,2-Propanediol-e0 [extracellular space]

8419. MNXR135684_c12_r
   1,2-Propanediol-e0 [extracellular space] => MNXM1118 [cytosol_12]

8420. MNXR135684_c12
   MNXM1118 [cytosol_12] => 1,2-Propanediol-e0 [extracellular space]

8421. MNXR135684_c10_r
   1,2-Propanediol-e0 [extracellular space] => MNXM1118 [cytosol_10]

8422. MNXR135684_c10
   MNXM1118 [cytosol_10] => 1,2-Propanediol-e0 [extracellular space]

8423. MNXR135684_c13_r
   1,2-Propanediol-e0 [extracellular space] => MNXM1118 [cytosol_13]

8424. MNXR135684_c13
   MNXM1118 [cytosol_13] => 1,2-Propanediol-e0 [extracellular space]

8425. MNXR135684_c8_r
   1,2-Propanediol-e0 [extracellular space] => MNXM1118 [cytosol_8]

8426. MNXR135684_c8
   MNXM1118 [cytosol_8] => 1,2-Propanediol-e0 [extracellular space]

8427. MNXR135684_c9_r
   1,2-Propanediol-e0 [extracellular space] => MNXM1118 [cytosol_9]

8428. MNXR135684_c9
   MNXM1118 [cytosol_9] => 1,2-Propanediol-e0 [extracellular space]

8429. MNXR135684_c11_r
   1,2-Propanediol-e0 [extracellular space] => MNXM1118 [cytosol_11]

8430. MNXR135684_c11
   MNXM1118 [cytosol_11] => 1,2-Propanediol-e0 [extracellular space]

8431. Dimethyl sulfoxide transport via diffusion (extracellular to periplasm)
   DMSO-c0 [cytosol_14] => Dimethyl sulfoxide [extracellular space]

8432. Dimethyl sulfoxide transport via diffusion (extracellular to periplasm)
   Dimethyl sulfoxide [extracellular space] => DMSO-c0 [cytosol_14]

8433. MNXR97533_c3_r
   Dimethyl sulfoxide [extracellular space] => MNXM745 [cytosol_3]

8434. MNXR97533_c3
   MNXM745 [cytosol_3] => Dimethyl sulfoxide [extracellular space]

8435. MNXR97533_c7_r
   Dimethyl sulfoxide [extracellular space] => MNXM745 [cytosol_7]

8436. MNXR97533_c7
   MNXM745 [cytosol_7] => Dimethyl sulfoxide [extracellular space]

8437. MNXR97533_c4_r
   Dimethyl sulfoxide [extracellular space] => MNXM745 [cytosol_4]

8438. MNXR97533_c4
   MNXM745 [cytosol_4] => Dimethyl sulfoxide [extracellular space]

8439. MNXR97533_c6_r
   Dimethyl sulfoxide [extracellular space] => MNXM745 [cytosol_6]

8440. MNXR97533_c6
   MNXM745 [cytosol_6] => Dimethyl sulfoxide [extracellular space]

8441. MNXR97533_c2_r
   Dimethyl sulfoxide [extracellular space] => MNXM745 [cytosol_2]

8442. MNXR97533_c2
   MNXM745 [cytosol_2] => Dimethyl sulfoxide [extracellular space]

8443. MNXR97533_c5_r
   Dimethyl sulfoxide [extracellular space] => MNXM745 [cytosol_5]

8444. MNXR97533_c5
   MNXM745 [cytosol_5] => Dimethyl sulfoxide [extracellular space]

8445. MNXR97533_c1_r
   Dimethyl sulfoxide [extracellular space] => MNXM745 [cytosol_1]

8446. MNXR97533_c1
   MNXM745 [cytosol_1] => Dimethyl sulfoxide [extracellular space]

8447. MNXR97533_c12_r
   Dimethyl sulfoxide [extracellular space] => MNXM745 [cytosol_12]

8448. MNXR97533_c12
   MNXM745 [cytosol_12] => Dimethyl sulfoxide [extracellular space]

8449. MNXR97533_c10_r
   Dimethyl sulfoxide [extracellular space] => MNXM745 [cytosol_10]

8450. MNXR97533_c10
   MNXM745 [cytosol_10] => Dimethyl sulfoxide [extracellular space]

8451. MNXR97533_c13_r
   Dimethyl sulfoxide [extracellular space] => MNXM745 [cytosol_13]

8452. MNXR97533_c13
   MNXM745 [cytosol_13] => Dimethyl sulfoxide [extracellular space]

8453. MNXR97532_e8
   Dimethyl sulfoxide [extracellular space] + MNXM558 [cytosol_8] => Dimethyl sulfide [extracellular space] + H2O [extracellular space] + MNXM2178 [cytosol_8]

8454. MNXR97533_c8_r
   Dimethyl sulfoxide [extracellular space] => MNXM745 [cytosol_8]

8455. MNXR97533_c8
   MNXM745 [cytosol_8] => Dimethyl sulfoxide [extracellular space]

8456. MNXR97533_c9_r
   Dimethyl sulfoxide [extracellular space] => MNXM745 [cytosol_9]

8457. MNXR97533_c9
   MNXM745 [cytosol_9] => Dimethyl sulfoxide [extracellular space]

8458. MNXR97533_c11_r
   Dimethyl sulfoxide [extracellular space] => MNXM745 [cytosol_11]

8459. MNXR97533_c11
   MNXM745 [cytosol_11] => Dimethyl sulfoxide [extracellular space]

8460. formaldehyde transport via diffusion (extracellular to periplasm)
   Formaldehyde [cytosol_14] => Formaldehyde [extracellular space]

8461. formaldehyde transport via diffusion (extracellular to periplasm)
   Formaldehyde [extracellular space] => Formaldehyde [cytosol_14]

8462. MNXR99238_c3_r
   Formaldehyde [extracellular space] => MNXM736417 [cytosol_3]

Subsystem: Transport